Other Amino Acid Metabolism in Mycobacterium tuberculosis H37Rv
Subsystem of iOSDD (erolkavvas/iEK1011_materials), a genome-scale metabolic model of Mycobacterium tuberculosis H37Rv. It holds 25 reactions and 20 genes.

1. Acetylornithine deacetylase (ACODA), EC 3.5.1.14, 3.5.1.16
   H2O + N2-Acetyl-L-ornithine -> Acetate + Ornithine  (cytosol)

2. Amidase (AMID4), EC 3.5.1.4
   H2O + Acetamide -> Acetate + Ammonium  (cytosol)
   Genes: amiA2

3. Choline dehydrogenase (CHOLD), EC 1.1.1, 1.1.1.1
   NAD+ + Choline C5H14NO -> H+ + NADH + Betaine aldehyde  (cytosol)

4. Betaine-aldehyde dehydrogenase (BETALDHx), EC 1.2.1.8
   H2O + NAD+ + Betaine aldehyde -> 2 H+ + NADH + Glycine betaine  (cytosol)
   Genes: Rv0223c

5. D amino acid oxidase (DALAOX), EC 1.4.3.19, 1.4.3.3
   H2O + ala-D + O2 -> Pyruvate + Ammonium + Hydrogen peroxide  (cytosol)
   Genes: aao

6. Formate dehydrogenase (FDH), EC 1.2.1.2
   NAD+ + Formate -> NADH + CO2  (cytosol)
   Genes: (fdhD and fdhF) or hycE

7. Homoserine O-succinyltransferase (HSST), EC 2.3.1.46
   Succinyl-CoA + hom-L -> CoA + O-Succinyl-L-homoserine  (cytosol)

8. L-methionine-S-oxide reductase (METSOXR1), EC 1.8.4.13, 1.8.4.14
   metsox-S-L + Reduced thioredoxin -> H2O + met-L + Oxidized thioredoxin  (cytosol)
   Genes: msrA

9. PAPR
   3'-Phosphoadenylyl sulfate + Reduced thioredoxin <-> 2 H+ + Adenosine 3',5'-bisphosphate + Sulfite + Oxidized thioredoxin  (cytosol)
   Genes: cysH

10. 3',5'-bisphosphate nucleotidase (BPNT), EC 3.1.3.7, 3.1.3.97
   H2O + Adenosine 3',5'-bisphosphate -> AMP C10H12N5O7P + Phosphate  (cytosol)

11. Sulfite reductase (NADPH2) (SULR), EC 1.8.1.2
   3 H2O + 3 NADP+ + Hydrogen sulfide <-> 5 H+ + 3 NADPH + Sulfite  (cytosol)
   Genes: Rv2331A

12. L-methionine-R-sulfoxide reductase (METSOXR2), EC 1.8.4.14
   metsox-R-L + Reduced thioredoxin -> H2O + met-L + Oxidized thioredoxin  (cytosol)
   Genes: msrB

13. NH4OH dissociation (NH4OHDs)
   H+ + Ammonium hydroxide <-> H2O + Ammonium  (cytosol)

14. Phosphoglucosamine mutase (PGAMT), EC 5.4.2.10
   D-Glucosamine 1-phosphate <-> D-Glucosamine 6-phosphate  (cytosol)

15. Phenylalanine transaminase (PHETA1), EC 2.6.1.1, 2.6.1.5, 2.6.1.57
   2-Oxoglutarate + phe-L <-> glu-L + Phenylpyruvate  (cytosol)

16. Tryptophan transaminase (TRPTA), EC 2.6.1.27
   2-Oxoglutarate + trp-L <-> glu-L + Indolepyruvate C11H8NO3  (cytosol)

17. Tyrosine transaminase (TYRTA), EC 2.6.1.1, 2.6.1.5, 2.6.1.57
   2-Oxoglutarate + tyr-L <-> glu-L + 3-(4-Hydroxyphenyl)pyruvate  (cytosol)

18. Sulfate adenyltransferase (SADT2), EC 2.7.7.4
   ATP C10H12N5O13P3 + H2O + GTP C10H12N5O14P3 + Sulfate -> Diphosphate + Phosphate + GDP C10H12N5O11P2 + Adenosine 5'-phosphosulfate  (cytosol)
   Genes: cysD and Rv1286

19. Selenocysteine lyase (SELCYSLY)
   Dithiothreitol + Selenocysteine -> H+ + ala-L + Oxidized dithiothreitol + Selenide  (cytosol)
   Genes: csd

20. L-alanine dehydrogenase (ALAD_L), EC 1.4.1.1
   H2O + NAD+ + ala-L -> H+ + NADH + Pyruvate + Ammonium  (cytosol)
   Genes: ald

21. G glutamyltransferase (GTMLT), EC 2.3.2.2
   ala-L + Reduced glutathione -> Cys Gly C5H10N2O3S + 5 L Glutamyl L alanine C8H13N2O5  (cytosol)
   Genes: ggtA and ggtB

22. Alanyl aminopeptidase (cys-gly) (AMPTASECG), EC 3.4.11.1, 3.4.11.2, 3.4.11.23
   H2O + Cys Gly C5H10N2O3S -> cys-L + Glycine  (cytosol)
   Genes: pepN

23. 2-succinyl-6-hydroxy-2,4-cyclohexadiene 1-carboxylate synthase (SHCHCS2)
   Isochorismate + Succinate semialdehyde-thiamin diphosphate anion -> Pyruvate + Thiamine diphosphate + 2-Succinyl-6-hydroxy-2,4-cyclohexadiene-1-carboxylate  (cytosol)
   Genes: menD

24. L(+)-tartrate dehydratase (TARTD), EC 4.2.1.32
   tartr-L -> H2O + Oxaloacetate  (cytosol)

25. TAU
   2-Oxoglutarate + O2 + Taurine C2H7NO3S -> 2 H+ + CO2 + Succinate + Sulfite + Aminoacetaldehyde  (cytosol)
   Genes: Rv3406 or Rv0097